Pathway: Fatty acid metabolism - Xylella fastidiosa subsp. fastidiosa GB514
KEGG pathway xff01212
Organism: Xylella fastidiosa subsp. fastidiosa GB514 (Prokaryotes > Bacteria > other Gammaproteobacteria > Xylella)
Genes are placed on KEGG's reference pathway by orthology. The organism may not use every step.
Class: Pathway map

## Fatty acid biosynthesis, elongation (module M00083, complete in this genome)
(1) Acetyl-[acyl-carrier protein] + Malonyl-[acyl-carrier protein] => Acetoacetyl-[acp]. Acetyl-[acyl-carrier protein] + Malonyl-[acyl-carrier protein] <=> Acetoacetyl-[acp] + CO2 + Acyl-carrier protein (R04355, EC 2.3.1.179, 2.3.1.41). Catalysed by 3-oxoacyl-[acyl-carrier-protein] synthase I: XFLM_11500; 3-oxoacyl-[acyl-carrier-protein] synthase II: XFLM_01705.
(2) Acetoacetyl-[acp] => (3R)-3-Hydroxybutanoyl-[acyl-carrier protein]. (3R)-3-Hydroxybutanoyl-[acyl-carrier protein] + NADP+ <=> Acetoacetyl-[acp] + NADPH + H+ (R04533, EC 1.1.1.100). Catalysed by 3-oxoacyl-[acyl-carrier protein] reductase: fabG (XFLM_01715), fabG (XFLM_05985).
(3) (3R)-3-Hydroxybutanoyl-[acyl-carrier protein] => But-2-enoyl-[acyl-carrier protein]. (3R)-3-Hydroxybutanoyl-[acyl-carrier protein] <=> But-2-enoyl-[acyl-carrier protein] + H2O (R04428, EC 4.2.1.59). Catalysed by 3-hydroxyacyl-[acyl-carrier protein] dehydratase / trans-2-decenoyl-[acyl-carrier protein] isomerase: XFLM_02080; 3-hydroxyacyl-[acyl-carrier-protein] dehydratase: XFLM_03900, fabZ (XFLM_07015).
(4) But-2-enoyl-[acyl-carrier protein] => Butyryl-[acp]. Butyryl-[acp] + NAD+ <=> But-2-enoyl-[acyl-carrier protein] + NADH + H+ (R04429, EC 1.3.1.9). Catalysed by enoyl-[acyl-carrier protein] reductase / trans-2-enoyl-CoA reductase (NAD+): XFLM_10900.
(5) Butyryl-[acp] + Malonyl-[acyl-carrier protein] => 3-Oxohexanoyl-[acp]. Butyryl-[acp] + Malonyl-[acyl-carrier protein] <=> 3-Oxohexanoyl-[acp] + CO2 + Acyl-carrier protein (R04952, EC 2.3.1.179, 2.3.1.41). Catalysed by 3-oxoacyl-[acyl-carrier-protein] synthase I: XFLM_11500; 3-oxoacyl-[acyl-carrier-protein] synthase II: XFLM_01705.
(6) 3-Oxohexanoyl-[acp] => (3R)-3-Hydroxyhexanoyl-[acyl-carrier protein]. (3R)-3-Hydroxyhexanoyl-[acyl-carrier protein] + NADP+ <=> 3-Oxohexanoyl-[acp] + NADPH + H+ (R04953, EC 1.1.1.100). Catalysed by 3-oxoacyl-[acyl-carrier protein] reductase: fabG.
(7) (3R)-3-Hydroxyhexanoyl-[acyl-carrier protein] => trans-Hex-2-enoyl-[acp]. (3R)-3-Hydroxyhexanoyl-[acyl-carrier protein] <=> trans-Hex-2-enoyl-[acp] + H2O (R04954, EC 4.2.1.59). Catalysed by 3-hydroxyacyl-[acyl-carrier protein] dehydratase / trans-2-decenoyl-[acyl-carrier protein] isomerase: XFLM_02080; 3-hydroxyacyl-[acyl-carrier-protein] dehydratase: XFLM_03900, fabZ.
(8) trans-Hex-2-enoyl-[acp] => Hexanoyl-[acp]. Hexanoyl-[acp] + NAD+ <=> trans-Hex-2-enoyl-[acp] + NADH + H+ (R04955, EC 1.3.1.9). Catalysed by enoyl-[acyl-carrier protein] reductase / trans-2-enoyl-CoA reductase (NAD+): XFLM_10900.
(9) Hexanoyl-[acp] + Malonyl-[acyl-carrier protein] => 3-Oxooctanoyl-[acp]. Hexanoyl-[acp] + Malonyl-[acyl-carrier protein] <=> 3-Oxooctanoyl-[acp] + CO2 + Acyl-carrier protein (R04957, EC 2.3.1.179, 2.3.1.41). Catalysed by 3-oxoacyl-[acyl-carrier-protein] synthase I: XFLM_11500; 3-oxoacyl-[acyl-carrier-protein] synthase II: XFLM_01705.
(10) 3-Oxooctanoyl-[acp] => (3R)-3-Hydroxyoctanoyl-[acyl-carrier protein]. (3R)-3-Hydroxyoctanoyl-[acyl-carrier protein] + NADP+ <=> 3-Oxooctanoyl-[acp] + NADPH + H+ (R04536, EC 1.1.1.100). Catalysed by 3-oxoacyl-[acyl-carrier protein] reductase: fabG.
(11) (3R)-3-Hydroxyoctanoyl-[acyl-carrier protein] => trans-Oct-2-enoyl-[acp]. (3R)-3-Hydroxyoctanoyl-[acyl-carrier protein] <=> trans-Oct-2-enoyl-[acp] + H2O (R04537, EC 4.2.1.59). Catalysed by 3-hydroxyacyl-[acyl-carrier protein] dehydratase / trans-2-decenoyl-[acyl-carrier protein] isomerase: XFLM_02080; 3-hydroxyacyl-[acyl-carrier-protein] dehydratase: XFLM_03900, fabZ.
(12) trans-Oct-2-enoyl-[acp] => Octanoyl-[acp]. Octanoyl-[acp] + NAD+ <=> trans-Oct-2-enoyl-[acp] + NADH + H+ (R04958, EC 1.3.1.9). Catalysed by enoyl-[acyl-carrier protein] reductase / trans-2-enoyl-CoA reductase (NAD+): XFLM_10900.
(13) Octanoyl-[acp] + Malonyl-[acyl-carrier protein] => 3-Oxodecanoyl-[acp]. Octanoyl-[acp] + Malonyl-[acyl-carrier protein] <=> 3-Oxodecanoyl-[acp] + CO2 + Acyl-carrier protein (R04960, EC 2.3.1.179, 2.3.1.41). Catalysed by 3-oxoacyl-[acyl-carrier-protein] synthase I: XFLM_11500; 3-oxoacyl-[acyl-carrier-protein] synthase II: XFLM_01705.
(14) 3-Oxodecanoyl-[acp] => (3R)-3-Hydroxydecanoyl-[acyl-carrier protein]. (3R)-3-Hydroxydecanoyl-[acyl-carrier protein] + NADP+ <=> 3-Oxodecanoyl-[acp] + NADPH (R04534, EC 1.1.1.100). Catalysed by 3-oxoacyl-[acyl-carrier protein] reductase: fabG.
(15) (3R)-3-Hydroxydecanoyl-[acyl-carrier protein] => trans-Dec-2-enoyl-[acp]. (3R)-3-Hydroxydecanoyl-[acyl-carrier protein] <=> trans-Dec-2-enoyl-[acp] + H2O (R04535, EC 4.2.1.59). Catalysed by 3-hydroxyacyl-[acyl-carrier protein] dehydratase / trans-2-decenoyl-[acyl-carrier protein] isomerase: XFLM_02080; 3-hydroxyacyl-[acyl-carrier-protein] dehydratase: XFLM_03900, fabZ.
(16) trans-Dec-2-enoyl-[acp] => Decanoyl-[acp]. Decanoyl-[acp] + NAD+ <=> trans-Dec-2-enoyl-[acp] + NADH + H+ (R04961, EC 1.3.1.9). Catalysed by enoyl-[acyl-carrier protein] reductase / trans-2-enoyl-CoA reductase (NAD+): XFLM_10900.
(17) Decanoyl-[acp] + Malonyl-[acyl-carrier protein] => 3-Oxododecanoyl-[acp]. Decanoyl-[acp] + Malonyl-[acyl-carrier protein] <=> 3-Oxododecanoyl-[acp] + CO2 + Acyl-carrier protein (R04963, EC 2.3.1.179, 2.3.1.41). Catalysed by 3-oxoacyl-[acyl-carrier-protein] synthase I: XFLM_11500; 3-oxoacyl-[acyl-carrier-protein] synthase II: XFLM_01705.
(18) 3-Oxododecanoyl-[acp] => (3R)-3-Hydroxydodecanoyl-[acyl-carrier protein]. (3R)-3-Hydroxydodecanoyl-[acyl-carrier protein] + NADP+ <=> 3-Oxododecanoyl-[acp] + NADPH + H+ (R04964, EC 1.1.1.100). Catalysed by 3-oxoacyl-[acyl-carrier protein] reductase: fabG.
(19) (3R)-3-Hydroxydodecanoyl-[acyl-carrier protein] => trans-Dodec-2-enoyl-[acp]. (3R)-3-Hydroxydodecanoyl-[acyl-carrier protein] <=> trans-Dodec-2-enoyl-[acp] + H2O (R04965, EC 4.2.1.59). Catalysed by 3-hydroxyacyl-[acyl-carrier protein] dehydratase / trans-2-decenoyl-[acyl-carrier protein] isomerase: XFLM_02080; 3-hydroxyacyl-[acyl-carrier-protein] dehydratase: XFLM_03900, fabZ.
(20) trans-Dodec-2-enoyl-[acp] => Dodecanoyl-[acyl-carrier protein]. Dodecanoyl-[acyl-carrier protein] + NAD+ <=> trans-Dodec-2-enoyl-[acp] + NADH + H+ (R04724, EC 1.3.1.9). Catalysed by enoyl-[acyl-carrier protein] reductase / trans-2-enoyl-CoA reductase (NAD+): XFLM_10900.
(21) Dodecanoyl-[acyl-carrier protein] + Malonyl-[acyl-carrier protein] => 3-Oxotetradecanoyl-[acp]. Dodecanoyl-[acyl-carrier protein] + Malonyl-[acyl-carrier protein] <=> 3-Oxotetradecanoyl-[acp] + CO2 + Acyl-carrier protein (R04726, EC 2.3.1.179, 2.3.1.41). Catalysed by 3-oxoacyl-[acyl-carrier-protein] synthase I: XFLM_11500; 3-oxoacyl-[acyl-carrier-protein] synthase II: XFLM_01705.
(22) 3-Oxotetradecanoyl-[acp] => (3R)-3-Hydroxytetradecanoyl-[acyl-carrier protein]. (3R)-3-Hydroxytetradecanoyl-[acyl-carrier protein] + NADP+ <=> 3-Oxotetradecanoyl-[acp] + NADPH + H+ (R04566, EC 1.1.1.100). Catalysed by 3-oxoacyl-[acyl-carrier protein] reductase: fabG.
(23) (3R)-3-Hydroxytetradecanoyl-[acyl-carrier protein] => trans-Tetradec-2-enoyl-[acp]. (3R)-3-Hydroxytetradecanoyl-[acyl-carrier protein] <=> trans-Tetradec-2-enoyl-[acp] + H2O (R04568, EC 4.2.1.59). Catalysed by 3-hydroxyacyl-[acyl-carrier protein] dehydratase / trans-2-decenoyl-[acyl-carrier protein] isomerase: XFLM_02080; 3-hydroxyacyl-[acyl-carrier-protein] dehydratase: XFLM_03900, fabZ.
(24) trans-Tetradec-2-enoyl-[acp] => Tetradecanoyl-[acp]. Tetradecanoyl-[acp] + NAD+ <=> trans-Tetradec-2-enoyl-[acp] + NADH + H+ (R04966, EC 1.3.1.9). Catalysed by enoyl-[acyl-carrier protein] reductase / trans-2-enoyl-CoA reductase (NAD+): XFLM_10900.
(25) Tetradecanoyl-[acp] + Malonyl-[acyl-carrier protein] => 3-Oxohexadecanoyl-[acp]. Tetradecanoyl-[acp] + Malonyl-[acyl-carrier protein] <=> 3-Oxohexadecanoyl-[acp] + CO2 + Acyl-carrier protein (R04968, EC 2.3.1.179, 2.3.1.41). Catalysed by 3-oxoacyl-[acyl-carrier-protein] synthase I: XFLM_11500; 3-oxoacyl-[acyl-carrier-protein] synthase II: XFLM_01705.
(26) 3-Oxohexadecanoyl-[acp] => (3R)-3-Hydroxypalmitoyl-[acyl-carrier protein]. (3R)-3-Hydroxypalmitoyl-[acyl-carrier protein] + NADP+ <=> 3-Oxohexadecanoyl-[acp] + NADPH + H+ (R04543, EC 1.1.1.100). Catalysed by 3-oxoacyl-[acyl-carrier protein] reductase: fabG.
(27) (3R)-3-Hydroxypalmitoyl-[acyl-carrier protein] => trans-Hexadec-2-enoyl-[acp]. (3R)-3-Hydroxypalmitoyl-[acyl-carrier protein] <=> trans-Hexadec-2-enoyl-[acp] + H2O (R04544, EC 4.2.1.59). Catalysed by 3-hydroxyacyl-[acyl-carrier protein] dehydratase / trans-2-decenoyl-[acyl-carrier protein] isomerase: XFLM_02080; 3-hydroxyacyl-[acyl-carrier-protein] dehydratase: XFLM_03900, fabZ.
(28) trans-Hexadec-2-enoyl-[acp] => Hexadecanoyl-[acp]. Hexadecanoyl-[acp] + NAD+ <=> trans-Hexadec-2-enoyl-[acp] + NADH + H+ (R04969, EC 1.3.1.9). Catalysed by enoyl-[acyl-carrier protein] reductase / trans-2-enoyl-CoA reductase (NAD+): XFLM_10900.

## Fatty acid biosynthesis, initiation (module M00082, complete in this genome)
(1) Acetyl-CoA => Malonyl-CoA. ATP + Acetyl-CoA + HCO3- <=> ADP + Orthophosphate + Malonyl-CoA (R00742, EC 6.4.1.2). Catalysed by acetyl-CoA carboxylase, biotin carboxylase subunit: XFLM_05425; acetyl-CoA carboxylase carboxyl transferase subunit alpha: XFLM_06115; acetyl-CoA carboxylase carboxyl transferase subunit beta: XFLM_09015; acetyl-CoA carboxylase biotin carboxyl carrier protein: XFLM_05420.
(2) Malonyl-CoA => Malonyl-[acyl-carrier protein]. Malonyl-CoA + Acyl-carrier protein <=> CoA + Malonyl-[acyl-carrier protein] (R01626, EC 2.3.1.39). Catalysed by [acyl-carrier-protein] S-malonyltransferase: XFLM_01720.
(3) From the substrate of step 1: Acetyl-CoA => Acetyl-[acyl-carrier protein]. Reaction R01624. No gene is listed for this step.
(4) Acetyl-[acyl-carrier protein] + Malonyl-[acyl-carrier protein] => Acetoacetyl-[acp]. Reaction R04355 (XFLM_11500, XFLM_01705), as in step 1 of module M00083.
* Alternative to steps 3-4: Acetyl-CoA + Malonyl-[acyl-carrier protein] => Acetoacetyl-[acp]. Acetyl-CoA + Malonyl-[acyl-carrier protein] <=> Acetoacetyl-[acp] + CoA + CO2 (R10707, EC 2.3.1.180). Catalysed by 3-oxoacyl-[acyl-carrier-protein] synthase III: XFLM_10990.

## Further reactions
* Hexadecanoic acid => Palmitoyl-CoA. ATP + Hexadecanoic acid + CoA <=> AMP + Palmitoyl-CoA + Diphosphate (R01280, EC 6.2.1.3). Catalysed by long-chain-fatty-acid---CoA ligase: XFLM_06485.
* Hexadecanoyl-[acp] => 3-Oxostearoyl-[acp]. Hexadecanoyl-[acp] + Malonyl-[acyl-carrier protein] <=> 3-Oxostearoyl-[acp] + Acyl-carrier protein + CO2 (R07762, EC 2.3.1.179, 2.3.1.41). Catalysed by 3-oxoacyl-[acyl-carrier-protein] synthase I: XFLM_11500; 3-oxoacyl-[acyl-carrier-protein] synthase II: XFLM_01705.
* 3-Oxostearoyl-[acp] => (3R)-3-Hydroxyoctadecanoyl-[acyl-carrier protein]. 3-Oxostearoyl-[acp] + NADPH + H+ <=> (3R)-3-Hydroxyoctadecanoyl-[acyl-carrier protein] + NADP+ (R07763, EC 1.1.1.100). Catalysed by 3-oxoacyl-[acyl-carrier protein] reductase: fabG.
* (3R)-3-Hydroxyoctadecanoyl-[acyl-carrier protein] => (2E)-Octadecenoyl-[acp]. (3R)-3-Hydroxyoctadecanoyl-[acyl-carrier protein] <=> (2E)-Octadecenoyl-[acp] + H2O (R07764, EC 2.3.1.-, 4.2.1.-). Catalysed by 3-hydroxyacyl-[acyl-carrier-protein] dehydratase: XFLM_03900, fabZ.

## Modules complete in this genome
* beta-Oxidation, acyl-CoA synthesis (M00086)
* Fatty acid biosynthesis, initiation (M00082)
* Fatty acid biosynthesis, elongation (M00083)
